Pathway: Nitrogen cycle - Flagellatimonas centrodinii
KEGG pathway fce01310
Organism: Flagellatimonas centrodinii (Prokaryotes > Bacteria > other Gammaproteobacteria > Flagellatimonas)
Derived from the reference map by orthology, which does not show that the pathway is active here.
Class: Pathway map

[Assimilatory nitrate reduction, nitrate => ammonia (module M00531, partly present)]
1. Nitrate => Nitrite. Nitrite + Acceptor + H2O <=> Nitrate + Reduced acceptor (R00798, EC 1.7.99.-). Catalysed by assimilatory nitrate reductase catalytic subunit: JN531_004730.
2. Nitrite => Ammonia. Ammonia + 3 NAD+ + 2 H2O <=> Nitrite + 3 NADH + 3 H+ (R00787, EC 1.7.1.15, 1.7.1.4). Catalysed by nitrite reductase (NADH) large subunit: nirB (JN531_004745); nitrite reductase (NADH) small subunit: nirD (JN531_004740); nitrite reductase [NAD(P)H] large subunit: JN531_004735. Alternatively: Ammonia + 3 NADP+ + 2 H2O <=> Nitrite + 3 NADPH + 3 H+ (R00789, EC 1.7.1.4). Catalysed by nitrite reductase [NAD(P)H] large subunit: JN531_004735.

[Further reactions]
- Nitric oxide => Nitrous oxide. 2 Nitric oxide + 2 Ferrocytochrome c + 2 H+ <=> Nitrous oxide + 2 Ferricytochrome c + H2O (R00294, EC 1.7.2.5). Catalysed by nitric oxide reductase subunit B: JN531_005700.
